Folate Metabolism in an organism or community that the file does not name
Subsystem of L_plantarum (behzadk/ParaGEM), a genome-scale metabolic model of an organism or community that the file does not name. It holds 10 reactions and 10 genes.
The model file names no subsystems; reactions are grouped by the subsystem or pathway that their identifiers have in BiGG, VMH, KEGG or MetaCyc, so a group may be only a fragment of its pathway.

reaction | equation | compartment | EC | gene rule | PMID
DHFOR2: Dihydrofolate reductase | 7,8-Dihydrofolate + NADP+ <-> NADPH + Folate | cytosol | - | CCC79138_1 | -
GCALDD: Glycolaldehyde dehydrogenase | Glycolaldehyde + H2O + NAD+ -> Glycolate + 2 H+ + NADH | cytosol | 1.2.1.21 | CCC77616_1 | -
GLYCL: Glycine Cleavage System | Glycine + NAD+ + 5,6,7,8-Tetrahydrofolate -> CO2 + 5,10-Methylenetetrahydrofolate + NADH + Ammonium | cytosol | 2.1.2.10 | CCC77829_1 | -
MTHFD: Methylenetetrahydrofolate dehydrogenase (NADP) | 5,10-Methylenetetrahydrofolate + NADP+ <-> 5,10-Methenyltetrahydrofolate + NADPH | cytosol | 1.5.1.5 | CCC78913_1 | -
MTHFC: Methenyltetrahydrofolate cyclohydrolase | H2O + 5,10-Methenyltetrahydrofolate <-> 10-Formyltetrahydrofolate + H+ | cytosol | 3.5.4.9 | CCC78913_1 or CCC79066_1 | -
THFAT: Tetrahydrofolate aminomethyltransferase | H2O + 5,10-Methenyltetrahydrofolate -> 5-Formyltetrahydrofolate + H+ | cytosol | 2.1.2.10 | CCC79561_1 | -
FOMETRi: Aminomethyltransferase | 5-Formyltetrahydrofolate + H+ -> H2O + 5,10-Methenyltetrahydrofolate | cytosol | 2.1.2.10 | CCC78888_1 | -
MTHFR3: 5 10 methylenetetrahydrofolatereductase  NADPH | 2 H+ + 5,10-Methylenetetrahydrofolate + NADPH -> 5-Methyltetrahydrofolate + NADP+ | cytosol | 1.5.1.20 | CCC78723_1 | -
HPPK: 2-amino-4-hydroxy-6-hydroxymethyldihydropteridine diphosphokinase | ATP + 2 Amino 4 hydroxy 6 hydroxymethyl 7 8 dihydropteridine -> AMP + H+ + 2 Amino 4 hydroxy 6 hydroxymethyl 7 8 dihydropteridine diphosphate C7H8N5O8P2 | cytosol | - | CCC80304_1 | -
FOLD3: Dihydropteroate synthase | 4-Aminobenzoate + 2 Amino 4 hydroxy 6 hydroxymethyl 7 8 dihydropteridine diphosphate C7H8N5O8P2 -> Dihydropteroate + Diphosphate | cytosol | 2.5.1.15 | CCC80300_1 or CCC80304_1 | -

Genes: CCC79138_1, CCC80300_1, CCC80304_1, CCC78888_1, CCC77616_1, CCC77829_1, CCC78913_1, CCC79066_1, CCC78723_1, CCC79561_1